One subsystem of AU3 (SystemsBioinformatics/pub-data), a genome-scale metabolic model of Lactiplantibacillus plantarum WCFS1: 5 reactions and 19 genes.

1. L-aspartate oxidase, EC 1.4.3.16, 1.4.3.2
   O2 + H2O + L-Aspartate => Hydrogen peroxide + Ammonium + Oxaloacetate  (cytosol)
   Genes: (lp_0952) or (lp_0055) or (lp_3125) or (lp_1113) or (lp_2733) or (lp_2732) or (lp_3244) or (lp_0244) or (lp_3491) or (lp_0127) or (lp_1425) or (lp_1424)

2. Aspartate transaminase, EC 2.6.1.1
   L-Aspartate + 2-Oxoglutarate <=> L-Glutamate + Oxaloacetate  (cytosol)
   Genes: (lp_2684) or (lp_1739) or (lp_1280) or (lp_0710) or (lp_0874) or (lp_0339) or (lp_2057)

3. L-Cysteate:2-oxoglutarate aminotransferase, EC 2.6.1.1
   L-Cysteate + 2-Oxoglutarate <=> 3-Sulfopyruvate + L-Glutamate  (cytosol)
   Genes: lp_1739

4. Methionine transaminase, EC 2.6.1.5, 2.6.1.57
   4-Methylthio-2-oxobutanoate + L-Glutamate <=> H+ + 2-Oxoglutarate + L-Methionine  (cytosol)
   Genes: lp_1280

5. 3-sulfino-alanine transaminase (irreversible), EC 2.6.1.1
   H+ + 3-Sulfino-L-alanine + 2-Oxoglutarate => L-Glutamate + 3-Sulfinopyruvate  (cytosol)
   Genes: lp_1739

Subsystem: map00950